AGORA2 Streptococcus pneumoniae 5185 06: Folate metabolism
Organism: Streptococcus pneumoniae 5185 06
24 reactions and 17 genes.

1. 4-amino-4-deoxychorismate synthase, EC 2.6.1.85
   chorismate + L-glutamine → 4-amino-4-deoxychorismate + L-glutamate  (cytosol)
   Genes: 760868.3.1698_21.peg or 760868.3.640_22.peg
   MetaNetX MNXR30623

2. 4-aminobenzoate synthase, EC 4.1.3.38
   4-amino-4-deoxychorismate → 4-Aminobenzoate + H+ + Pyruvate  (cytosol)
   Genes: 760868.3.640_22.peg
   MetaNetX MNXR467

3. dihydropteroate synthase, EC 2.5.1.15
   2-Amino-4-hydroxy-6-hydroxymethyl-7,8-dihydropteridine + 4-Aminobenzoate → Dihydropteroate + H2O  (cytosol)
   Genes: SPAR127_RS04790
   MetaNetX MNXR1587

4. dihydrofolate synthase, EC 6.3.2.12
   ATP + Dihydropteroate + L-glutamate → ADP + 7,8-Dihydrofolate + H+ + phosphate  (cytosol)
   Genes: 760868.3.205_11_19.peg or 760868.3.300_11_19.peg
   MetaNetX MNXR32670

5. dihydrofolate reductase, EC 1.5.1.3
   7,8-Dihydrofolate + NADP+ ⇌ Folate + NADPH  (cytosol)
   Genes: SPAR127_RS10330
   MetaNetX MNXR2269

6. Dihydrofolate Reductase, EC 1.5.1.3
   7,8-Dihydrofolate + H+ + NADPH ⇌ NADP+ + 5,6,7,8-Tetrahydrofolate  (cytosol)
   Genes: 760868.3.1469_12.peg
   Rhea 15012; KEGG R00939; MetaNetX MNXR97401

7. TetrahydrofolateL-glutamate gamma-ligase (ADP-forming), EC 6.3.2.17
   ATP + L-glutamate + 5,6,7,8-Tetrahydrofolate → ADP + H+ + phosphate + Tetrahydrofolyl-[Glu](2)  (cytosol)
   Genes: 760868.3.205_11_19.peg or 760868.3.300_11_19.peg
   MetaNetX MNXR82872

8. Formate-Tetrahydrofolate Ligase, EC 6.3.2.17
   ATP + Formate + 5,6,7,8-Tetrahydrofolate → 10-Formyltetrahydrofolate + ADP + phosphate  (cytosol)
   Genes: SPAR127_RS07885
   MetaNetX MNXR2319

9. Folylpolyglutamate Synthetase (10Fthf), EC 6.3.2.17
   10-Formyltetrahydrofolate + ATP + 4 L-glutamate → 10-formyltetrahydrofolate-[Glu](5) + ADP + 3 H2O + H+ + phosphate  (cytosol)
   Genes: (SPAR127_RS04795 or SPAR127_RS04340) and (SPAR127_RS04795 or SPAR127_RS04340)
   MetaNetX MNXR81305

10. formyltetrahydrofolate deformylase, EC 3.5.1.10
   10-Formyltetrahydrofolate + H2O → Formate + H+ + 5,6,7,8-Tetrahydrofolate  (cytosol)
   MetaNetX MNXR2317

11. Methenyltetrahydrofolate Cyclohydrolase, EC 3.5.4.9
   H2O + 5,10-Methenyltetrahydrofolate ⇌ 10-Formyltetrahydrofolate + H+  (cytosol)
   Genes: SPAR127_RS07885 or (SPAR127_RS09685 and SPAR127_RS09685)
   Rhea 23703; KEGG R01655; MetaNetX MNXR101748

12. dihydropteroate synthase, EC 2.5.1.15
   2-Amino-4-hydroxy-6-hydroxymethyl-7,8-dihydropteridine diphosphate + 4-Aminobenzoate → Dihydropteroate + Diphosphate  (cytosol)
   Genes: 760868.3.299.peg
   MetaNetX MNXR69004

13. Meso-diaminopimelate D-dehydrogenase, EC 1.4.1.16
   meso-2,6-Diaminoheptanedioate + H2O + NADP+ ⇌ H+ + L-2-Amino-6-oxopimelate + NADPH + Ammonium  (cytosol)
   Genes: 760868.3.1890.peg
   MetaNetX MNXR93769

14. Dihydroneopterin triphosphate pyrophosphatase, EC 3.6.1.-
   7,8-dihydroneopterin 3-triphosphate(4-) + H2O → Dihydroneopterin monophosphate + H+ + Diphosphate  (cytosol)
   MetaNetX MNXR1717

15. Dihydroneopterin monophosphate dephosphorylase, EC 3.6.1.-
   Dihydroneopterin monophosphate + H2O → Dihydroneopterin + phosphate  (cytosol)
   MetaNetX MNXR1716

16. dihydroneopterin aldolase, EC 4.1.2.25
   Dihydroneopterin → 2-Amino-4-hydroxy-6-hydroxymethyl-7,8-dihydropteridine + glycolaldehyde  (cytosol)
   Genes: 760868.3.302_7.peg
   MetaNetX MNXR1567

17. 2-amino-4-hydroxy-6-hydroxymethyldihydropteridine diphosphokinase, EC 2.7.6.3
   2-Amino-4-hydroxy-6-hydroxymethyl-7,8-dihydropteridine + ATP → 2-Amino-4-hydroxy-6-hydroxymethyl-7,8-dihydropteridine diphosphate + AMP + H+  (cytosol)
   Genes: 760868.3.302_7.peg
   MetaNetX MNXR55638

18. 5-Formethyltetrahydrofolate Cyclo-Ligase, EC 6.3.3.2
   5-formyltetrahydrofolate(2-) + ATP → ADP + 5,10-Methenyltetrahydrofolate + phosphate  (cytosol)
   Genes: SPAR127_RS13190
   Rhea 10491; KEGG R02301; MetaNetX MNXR99668

19. Methylenetetrahydrofolate Dehydrogenase (NADP), EC 1.5.1.5
   5,10-Methylenetetrahydrofolate + NADP+ ⇌ 5,10-Methenyltetrahydrofolate + NADPH  (cytosol)
   Genes: SPAR127_RS09685 and SPAR127_RS09685
   Rhea 22815; KEGG R01220; MetaNetX MNXR101749

20. methylenetetrahydrofolate reductase NADPH2, EC 1.5.1.20
   5-Methyltetrahydrofolate + NADP+ ⇌ 2 H+ + 5,10-Methylenetetrahydrofolate + NADPH  (cytosol)
   Genes: SPAR127_RS06005
   MetaNetX MNXR3645

21. GTP 7, 8-8, 9-Dihydrolase, EC 3.5.4.16
   GTP + H2O → Formamidopyrimidine nucleoside triphosphate  (cytosol)
   Genes: SPAR127_RS04800
   MetaNetX MNXR2834

22. Formamidopyrimidine Nucleoside Triphosphate 7, 8-8, 9-Dihydrolase, EC 3.5.4.16
   Formamidopyrimidine nucleoside triphosphate + H2O → 2,5-Diaminopyrimidine nucleoside triphosphate + Formate + H+  (cytosol)
   Genes: SPAR127_RS04800
   MetaNetX MNXR85297

23. GTP 7, 8-8, 9-Dihydrolase, EC 3.5.4.16
   2,5-Diaminopyrimidine nucleoside triphosphate → 2,5-Diamino-6-(5-triphosphoryl-3,4-trihydroxy-2-oxopentyl)- amino-4-oxopyrimidine  (cytosol)
   Genes: SPAR127_RS04800
   MetaNetX MNXR74388

24. 2-Amino-4-Hydroxy-6- (Erythro-1, 2, 3-Trihydroxypropyl) Dihydropteridine Triphosphate 7, 8-8, 9-Dihydrolase, EC 3.5.4.16
   7,8-dihydroneopterin 3-triphosphate(4-) + H2O → 2,5-Diamino-6-(5-triphosphoryl-3,4-trihydroxy-2-oxopentyl)- amino-4-oxopyrimidine  (cytosol)
   Genes: SPAR127_RS04800
   MetaNetX MNXR74304